# Metabolic pathways - Ewingella americana (part 7 of 9)
KEGG pathway eame01100
Organism: Ewingella americana (Prokaryotes > Bacteria > Enterobacteria > Ewingella)
Derived from the reference map by orthology, which does not show that the pathway is active here.
Only part of this genome's gene assignments is listed here.

[Further reactions]
* Guanosine 3',5'-bis(diphosphate) <=> GDP. Guanosine 3',5'-bis(diphosphate) + H2O <=> GDP + Diphosphate (R00336, EC 3.1.7.2). Catalysed by GTP diphosphokinase / guanosine-3',5'-bis(diphosphate) 3'-diphosphatase: spoT.
* GDP <=> GTP. GTP + Pyruvate <=> GDP + Phosphoenolpyruvate (R00430, EC 2.7.1.40). Catalysed by pyruvate kinase: pykF, pyk.
* GTP <=> 3',5'-Cyclic GMP. GTP <=> 3',5'-Cyclic GMP + Diphosphate (R00434, EC 4.6.1.1). Catalysed by adenylate cyclase, class 1: GXP68_20285.
* 3',5'-Cyclic GMP <=> GMP. 3',5'-Cyclic GMP + H2O <=> GMP (R01234, EC 3.1.4.17). Catalysed by 3',5'-cyclic-nucleotide phosphodiesterase: GXP68_14975.
* GMP <=> Guanosine. ATP + Guanosine <=> ADP + GMP (R01228, EC 2.7.1.73). Catalysed by inosine kinase: GXP68_04825.
* Guanine <=> GMP. GMP + Diphosphate <=> Guanine + 5-Phospho-alpha-D-ribose 1-diphosphate (R01229, EC 2.4.2.22, 2.4.2.8). Catalysed by hypoxanthine phosphoribosyltransferase: hpt (GXP68_17265); xanthine phosphoribosyltransferase: gpt (GXP68_16110).
* Xanthine <=> Xanthosine 5'-phosphate. Xanthosine 5'-phosphate + Diphosphate <=> Xanthine + 5-Phospho-alpha-D-ribose 1-diphosphate (R02142, EC 2.4.2.22, 2.4.2.8). Catalysed by hypoxanthine phosphoribosyltransferase: hpt; xanthine phosphoribosyltransferase: gpt.
* Xanthosine 5'-phosphate <=> Xanthosine. Xanthosine 5'-phosphate + H2O <=> Xanthosine + Orthophosphate (R02719, EC 3.1.3.5). Catalysed by 5'-nucleotidase: GXP68_15105; 5'/3'-nucleotidase: surE.
* Xanthosine <=> Xanthine. Xanthosine + Orthophosphate <=> Xanthine + alpha-D-Ribose 1-phosphate (R02297, EC 2.4.2.1). Catalysed by purine-nucleoside phosphorylase: deoD; purine/pyrimidine-nucleoside phosphorylase: ppnP.
* dGTP <=> dGMP. dGTP + H2O <=> dGMP + Diphosphate (R01855, EC 3.6.1.-). Catalysed by XTP/dITP diphosphohydrolase: rdgB (GXP68_02740).
* dGTP <=> Deoxyguanosine. dGTP + H2O <=> Deoxyguanosine + Triphosphate (R01856, EC 3.1.5.1). Catalysed by dGTPase: dgt (GXP68_17120).
* Deoxyguanosine <=> dGMP. dGMP + H2O <=> Deoxyguanosine + Orthophosphate (R01968, EC 3.1.3.5, 3.1.3.89). Catalysed by 5'-nucleotidase: GXP68_15105; 5'/3'-nucleotidase: surE; 5'-nucleotidase: GXP68_05855; 5'-deoxynucleotidase: yfbR (GXP68_06675).
* Deoxyguanosine <=> Guanine. Deoxyguanosine + Orthophosphate <=> Guanine + 2-Deoxy-D-ribose 1-phosphate (R01969, EC 2.4.2.1). Catalysed by purine-nucleoside phosphorylase: deoD.
* GTP <=> dGTP. GTP + Formate <=> dGTP + CO2 + H2O (R11633, EC 1.1.98.6). Catalysed by ribonucleoside-triphosphate reductase (formate): nrdD (GXP68_19000).
* Dihydrofolate <=> Folate. Dihydrofolate + NAD+ <=> Folate + NADH + H+ (R02235, EC 1.5.1.3). Catalysed by dihydrofolate reductase: folA.
* Folate <=> Tetrahydrofolate. Tetrahydrofolate + 2 NAD+ <=> Folate + 2 NADH + 2 H+ (R00937, EC 1.5.1.3). Catalysed by dihydrofolate reductase: folA.
* Tetrahydrofolate <=> 10-Formyltetrahydrofolate. 10-Formyltetrahydrofolate + H2O <=> Formate + Tetrahydrofolate (R00944, EC 3.5.1.10). Catalysed by formyltetrahydrofolate deformylase: purU (GXP68_08745).
* Folinic acid <=> 5,10-Methenyltetrahydrofolate. ATP + Folinic acid + H+ <=> ADP + Orthophosphate + 5,10-Methenyltetrahydrofolate (R02301, EC 6.3.3.2). Catalysed by 5-formyltetrahydrofolate cyclo-ligase: GXP68_02930.
* Tetrahydrofolate <=> 10-Formyltetrahydrofolate. L-Methionyl-tRNA + 10-Formyltetrahydrofolate <=> Tetrahydrofolate + N-Formylmethionyl-tRNA (R03940, EC 2.1.2.9). Catalysed by methionyl-tRNA formyltransferase: fmt (GXP68_01600).
* Tetrahydrofolate <=> 5,10-Methenyltetrahydrofolate. 5'-Phosphoribosylglycinamide + 5,10-Methenyltetrahydrofolate + H2O <=> 5'-Phosphoribosyl-N-formylglycinamide + Tetrahydrofolate (R04326, EC 2.1.2.2). Catalysed by phosphoribosylglycinamide formyltransferase 1: purN.
* Folate <=> Tetrahydrofolate. Tetrahydrofolate + 2 NADP+ <=> Folate + 2 NADPH + 2 H+ (R00940, EC 1.5.1.3). Catalysed by dihydrofolate reductase: folA.
* Dihydrofolate <=> Folate. Dihydrofolate + NADP+ <=> Folate + NADPH + H+ (R02236, EC 1.5.1.3). Catalysed by dihydrofolate reductase: folA.
* Thiosulfate <=> Sulfite. Thiosulfate + Cyanide ion <=> Sulfite + Thiocyanate (R01931, EC 2.8.1.1). Catalysed by thiosulfate/3-mercaptopyruvate sulfurtransferase: sseA, GXP68_22085; thiosulfate sulfurtransferase: glpE (GXP68_00910).
* P1,P4-Bis(5'-adenosyl)tetraphosphate <=> ADP. P1,P4-Bis(5'-adenosyl)tetraphosphate + H2O <=> 2 ADP (R00125, EC 3.6.1.41). Catalysed by bis(5'-nucleosyl)-tetraphosphatase (symmetrical): apaH (GXP68_17620).
* AMP <=> Adenine. AMP + H2O <=> Adenine + D-Ribose 5-phosphate (R00182, EC 3.2.2.4). Catalysed by AMP nucleosidase: GXP68_22555; pyrimidine/purine-5'-nucleotide nucleosidase: GXP68_03525.
* Adenosine <=> Adenine. Adenosine + Orthophosphate <=> Adenine + alpha-D-Ribose 1-phosphate (R01561, EC 2.4.2.1). Catalysed by purine-nucleoside phosphorylase: deoD; purine-nucleoside/S-methyl-5'-thioadenosine phosphorylase / adenosine deaminase: pgeF; purine/pyrimidine-nucleoside phosphorylase: ppnP.
* AMP <=> Adenine. AMP + Diphosphate <=> Adenine + 5-Phospho-alpha-D-ribose 1-diphosphate (R00190, EC 2.4.2.7). Catalysed by adenine phosphoribosyltransferase: apt (GXP68_04765).
* ATP <=> AMP. ATP + H2O <=> AMP + Diphosphate (R00087, EC 3.6.1.9). Catalysed by nucleoside triphosphate diphosphatase: mazG.
* ATP <=> 3',5'-Cyclic AMP. ATP <=> 3',5'-Cyclic AMP + Diphosphate (R00089, EC 4.6.1.1). Catalysed by adenylate cyclase, class 1: GXP68_20285.
* 3',5'-Cyclic AMP <=> AMP. 3',5'-Cyclic AMP + H2O <=> AMP (R00191, EC 3.1.4.17, 3.1.4.53). Catalysed by 3',5'-cyclic-nucleotide phosphodiesterase: GXP68_14975; 3',5'-cyclic-AMP phosphodiesterase: GXP68_03055.
* dATP <=> dADP. dATP + Pyruvate <=> dADP + Phosphoenolpyruvate (R01138, EC 2.7.1.40). Catalysed by pyruvate kinase: pykF, pyk.
* dADP <=> dAMP. ATP + dAMP <=> ADP + dADP (R01547, EC 2.7.4.3). Catalysed by adenylate kinase: adk.
* dAMP <=> Deoxyadenosine. dAMP + H2O <=> Deoxyadenosine + Orthophosphate (R02088, EC 3.1.3.5, 3.1.3.89). Catalysed by 5'-nucleotidase: GXP68_15105; 5'/3'-nucleotidase: surE; 5'-nucleotidase: GXP68_05855; 5'-deoxynucleotidase: yfbR.
* Deoxyadenosine <=> Deoxyinosine. Deoxyadenosine + H2O <=> Deoxyinosine + Ammonia (R02556, EC 3.5.4.4). Catalysed by adenosine deaminase: add.
* Deoxyadenosine <=> Adenine. Deoxyadenosine + Orthophosphate <=> Adenine + 2-Deoxy-D-ribose 1-phosphate (R02557, EC 2.4.2.1). Catalysed by purine-nucleoside phosphorylase: deoD.
* ATP <=> dATP. ATP + Formate <=> dATP + CO2 + H2O (R11634, EC 1.1.98.6). Catalysed by ribonucleoside-triphosphate reductase (formate): nrdD.
* Dimethyl sulfone <=> Methanesulfonic acid. Dimethyl sulfone + 2 Reduced FMN + 2 Oxygen <=> Methanesulfonic acid + Formaldehyde + 2 FMN + 2 H2O (R10203, EC 1.14.14.35). Catalysed by dimethylsulfone monooxygenase: sfnG (GXP68_22050).
* Methanesulfonic acid <=> Sulfite. Methanesulfonic acid + Reduced FMN + Oxygen <=> FMN + Sulfite + H2O + Formaldehyde (R10206, EC 1.14.14.34, 1.14.14.5). Catalysed by FMN reductase: ssuE (GXP68_13555); alkanesulfonate monooxygenase: GXP68_10740, ssuD (GXP68_13565), ssuD (GXP68_15970).
* Dimethyl sulfide <=> Dimethyl sulfoxide. Dimethyl sulfide + Menaquinone + H2O <=> Dimethyl sulfoxide + Menaquinol (R09501, EC 1.8.5.3). Catalysed by anaerobic dimethyl sulfoxide reductase subunit A: dmsA (GXP68_13765); anaerobic dimethyl sulfoxide reductase subunit B: dmsB (GXP68_13760); anaerobic dimethyl sulfoxide reductase subunit C: GXP68_13755.
* L-Methionine <=> Methanethiol. L-Methionine + H2O <=> Methanethiol + Ammonia + 2-Oxobutanoate (R00654, EC 4.4.1.11). Catalysed by methionine-gamma-lyase: GXP68_00905.
* L-Methionine <=> L-Methionine S-oxide. L-Methionine + Thioredoxin disulfide + H2O <=> L-Methionine S-oxide + Thioredoxin (R02025, EC 1.8.4.14). Catalysed by L-methionine (R)-S-oxide reductase: GXP68_08125.
* Cob(I)yrinate a,c diamide <=> Adenosyl cobyrinate a,c diamide. Cob(I)yrinate a,c diamide + ATP <=> Adenosyl cobyrinate a,c diamide + Triphosphate (R05220, EC 2.5.1.17). Catalysed by cob(I)alamin adenosyltransferase: cobO.
* 1-(5'-Phosphoribosyl)-5-amino-4-imidazolecarboxamide <=> 5-Amino-4-imidazolecarboxyamide. 1-(5'-Phosphoribosyl)-5-amino-4-imidazolecarboxamide + Diphosphate <=> 5-Amino-4-imidazolecarboxyamide + 5-Phospho-alpha-D-ribose 1-diphosphate (R04378, EC 2.4.2.7). Catalysed by adenine phosphoribosyltransferase: apt.
* IMP <=> Inosine. ATP + Inosine <=> ADP + IMP (R01131, EC 2.7.1.73). Catalysed by inosine kinase: GXP68_04825.
* Inosine <=> Hypoxanthine. Inosine + H2O <=> Hypoxanthine + D-Ribose (R01770, EC 3.2.2.2). Catalysed by inosine/uridine nucleosidase: GXP68_05725.
* Hypoxanthine <=> Adenine. Adenine + H2O <=> Hypoxanthine + Ammonia (R01244, EC 3.5.4.2). Catalysed by adenine deaminase: GXP68_04680.
* Hypoxanthine <=> Deoxyinosine. Deoxyinosine + Orthophosphate <=> Hypoxanthine + 2-Deoxy-D-ribose 1-phosphate (R02748, EC 2.4.2.1). Catalysed by purine-nucleoside phosphorylase: deoD.
* IMP <=> Hypoxanthine. IMP + Diphosphate <=> Hypoxanthine + 5-Phospho-alpha-D-ribose 1-diphosphate (R01132, EC 2.4.2.8). Catalysed by hypoxanthine phosphoribosyltransferase: hpt.
* IMP <=> GMP. IMP + Ammonia + NADP+ <=> GMP + NADPH + H+ (R01134, EC 1.7.1.7). Catalysed by GMP reductase: GXP68_17370.
* Dimethylallyl diphosphate <=> tRNA containing 6-isopentenyladenosine. Dimethylallyl diphosphate + tRNA adenine <=> Diphosphate + tRNA containing 6-isopentenyladenosine (R01122, EC 2.5.1.75). Catalysed by tRNA dimethylallyltransferase: miaA (GXP68_19470).
* 3-Methyl-2-oxobutanoic acid <=> L-Valine. L-Valine + Pyruvate <=> 3-Methyl-2-oxobutanoic acid + L-Alanine (R01215, EC 2.6.1.66). Catalysed by alanine-synthesizing transaminase: GXP68_06680.
* 2-Oxobutanoate <=> Propanoyl-CoA. 2-Oxobutanoate + CoA <=> Propanoyl-CoA + Formate (R06987, EC 2.3.1.54). Catalysed by formate C-acetyltransferase: pflB.
* D-Fructose <=> D-Fructose 6-phosphate. ATP + D-Fructose <=> ADP + D-Fructose 6-phosphate (R00760, EC 2.7.1.4). Catalysed by fructokinase: mak (GXP68_04330).
* D-Fructose 1-phosphate <=> Glycerone phosphate. D-Fructose 1-phosphate <=> Glycerone phosphate + D-Glyceraldehyde (R02568, EC 4.1.2.13). Catalysed by fructose-bisphosphate aldolase, class II: fbaA.
* D-Fructose 1-phosphate <=> D-Fructose 1,6-bisphosphate. ATP + D-Fructose 1-phosphate <=> ADP + D-Fructose 1,6-bisphosphate (R13203, EC 2.7.1.56). Catalysed by 1-phosphofructokinase: fruK (GXP68_07095).
* D-Mannose <=> D-Mannose 6-phosphate. Protein N(pi)-phospho-L-histidine + D-Mannose <=> Protein histidine + D-Mannose 6-phosphate (R02630, EC 2.7.1.191). Catalysed by mannose PTS system EIIAB component: manX (GXP68_07970); mannose PTS system EIIC component: GXP68_07965; mannose PTS system EIID component: GXP68_07960.
* D-Fructose <=> D-Fructose 1-phosphate. Protein N(pi)-phospho-L-histidine + D-Fructose <=> Protein histidine + D-Fructose 1-phosphate (R03232, EC 2.7.1.202). Catalysed by fructose PTS system EIIBC or EIIC component: fruA (GXP68_07100).
* alpha-D-Glucose <=> beta-D-Glucose (R01602, EC 5.1.3.3). Catalysed by aldose 1-epimerase: galM.
* beta-D-Glucose <=> beta-D-Glucose 6-phosphate. ATP + beta-D-Glucose <=> ADP + beta-D-Glucose 6-phosphate (R01600, EC 2.7.1.2). Catalysed by glucokinase: glk.
* alpha-D-Glucose 6-phosphate <=> alpha-D-Glucose. Protein N(pi)-phospho-L-histidine + D-Glucose <=> Protein histidine + alpha-D-Glucose 6-phosphate (R02738, EC 2.7.1.199). Catalysed by sugar PTS system EIIA component: crr (GXP68_05805); glucose PTS system EIICB or EIICBA component: ptsG (GXP68_07690); maltose/glucose PTS system EIICB component: GXP68_03295, GXP68_10805, GXP68_17045.
* CTP <=> CMP. CTP + H2O <=> CMP + Diphosphate (R00515, EC 3.6.1.65, 3.6.1.9, 3.6.1.-). Catalysed by nucleoside triphosphate diphosphatase: mazG; nucleoside triphosphate pyrophosphatase: GXP68_18740; (d)CTP diphosphatase: GXP68_09885.
* CMP <=> Cytosine. CMP + H2O <=> Cytosine + D-Ribose 5-phosphate (R00510, EC 3.2.2.10). Catalysed by pyrimidine/purine-5'-nucleotide nucleosidase: GXP68_03525.
* CMP <=> Cytidine. CMP + H2O <=> Cytidine + Orthophosphate (R00511, EC 3.1.3.5). Catalysed by 5'-nucleotidase: GXP68_15105; 5'/3'-nucleotidase: surE.
* Cytidine <=> Uridine. Cytidine + H2O <=> Uridine + Ammonia (R01878, EC 3.5.4.5). Catalysed by cytidine deaminase: cdd (GXP68_13915).
* Uridine <=> Uracil. Uridine + H2O <=> Uracil + D-Ribose (R01080, EC 3.2.2.3, 3.2.2.8). Catalysed by ribosylpyrimidine nucleosidase: rihB (GXP68_16060); inosine/uridine nucleosidase: GXP68_05725.
* Uracil <=> Cytosine. Cytosine + H2O <=> Uracil + Ammonia (R00974, EC 3.5.4.1). Catalysed by cytosine/creatinine deaminase: GXP68_01140, GXP68_10605.
* Cytidine <=> Cytosine. Cytidine + H2O <=> Cytosine + D-Ribose (R02137, EC 3.2.2.8). Catalysed by ribosylpyrimidine nucleosidase: rihB.
* Cytidine <=> Cytosine. Cytidine + Orthophosphate <=> Cytosine + alpha-D-Ribose 1-phosphate (R02296, EC 2.4.2.2). Catalysed by purine/pyrimidine-nucleoside phosphorylase: ppnP.
* CMP <=> Cytidine. ATP + Cytidine <=> ADP + CMP (R00513, EC 2.7.1.48). Catalysed by uridine kinase: udk (GXP68_11810).
* CMP <=> Cytidine. UTP + Cytidine <=> UDP + CMP (R00516). Catalysed by uridine kinase: udk.
* CMP <=> Cytidine. GTP + Cytidine <=> GDP + CMP (R00517, EC 2.7.1.48). Catalysed by uridine kinase: udk.
* CMP <=> Cytidine. dATP + Cytidine <=> dADP + CMP (R01548). Catalysed by uridine kinase: udk.
* CMP <=> Cytidine. dGTP + Cytidine <=> dGDP + CMP (R02091). Catalysed by uridine kinase: udk.
* CMP <=> Cytidine. dCTP + Cytidine <=> dCDP + CMP (R02371). Catalysed by uridine kinase: udk.
* CMP <=> Cytidine. dUTP + Cytidine <=> dUDP + CMP (R02372). Catalysed by uridine kinase: udk.
* CDP <=> CMP. ATP + CMP <=> ADP + CDP (R00512, EC 2.7.4.25). Catalysed by CMP/dCMP kinase: cmk (GXP68_13705).
* dCTP <=> dCMP. dCTP + H2O <=> dCMP + Diphosphate (R01668, EC 3.6.1.65). Catalysed by (d)CTP diphosphatase: GXP68_09885.
* dCTP <=> dUTP. dCTP + H2O <=> dUTP + Ammonia (R02325, EC 3.5.4.13). Catalysed by dCTP deaminase: dcd (GXP68_11805).
* dUDP <=> dUMP. ATP + dUMP <=> ADP + dUDP (R02098, EC 2.7.4.9). Catalysed by dTMP kinase: GXP68_07675.
* dUTP <=> UTP. UTP + Formate <=> dUTP + CO2 + H2O (R11635, EC 1.1.98.6). Catalysed by ribonucleoside-triphosphate reductase (formate): nrdD.
* CTP <=> dCTP. CTP + Formate <=> dCTP + CO2 + H2O (R11636, EC 1.1.98.6). Catalysed by ribonucleoside-triphosphate reductase (formate): nrdD.
* L-Serine <=> D-Serine (R00589, EC 5.1.1.10). Catalysed by amino-acid racemase: GXP68_06195.
* D-Serine <=> Pyruvate. D-Serine <=> Pyruvate + Ammonia (R00221, EC 4.3.1.18). Catalysed by D-serine dehydratase: GXP68_17095.
* L-Serine <=> Dehydroalanine. L-Serine <=> Dehydroalanine + H2O (R00590, EC 4.3.1.17). Catalysed by L-serine dehydratase: GXP68_07985, GXP68_17995.
* L-Serine <=> 5,10-Methylenetetrahydromethanopterin. L-Serine + 5,6,7,8-Tetrahydromethanopterin <=> 5,10-Methylenetetrahydromethanopterin + Glycine + H2O (R09099, EC 2.1.2.1). Catalysed by glycine hydroxymethyltransferase: GXP68_15640.
* D-Glycerate <=> 2-Hydroxy-3-oxopropanoate. D-Glycerate + NAD+ <=> 2-Hydroxy-3-oxopropanoate + NADH + H+ (R01745, EC 1.1.1.60). Catalysed by 2-hydroxy-3-oxopropionate reductase: garR (GXP68_17105).
* D-Glycerate <=> 2-Hydroxy-3-oxopropanoate. D-Glycerate + NADP+ <=> 2-Hydroxy-3-oxopropanoate + NADPH + H+ (R01747, EC 1.1.1.60). Catalysed by 2-hydroxy-3-oxopropionate reductase: garR.
* Chitobiose <=> N-Acetyl-D-glucosamine. Chitobiose + H2O <=> 2 N-Acetyl-D-glucosamine (R00022, EC 3.2.1.52). Catalysed by beta-N-acetylhexosaminidase: nagZ (GXP68_07715); hexosaminidase: GXP68_18970.
* Uroporphyrinogen I <=> Coproporphyrinogen I. Uroporphyrinogen I <=> Coproporphyrinogen I + 4 CO2 (R04972, EC 4.1.1.37). Catalysed by uroporphyrinogen decarboxylase: hemE.
* Heme <=> Heme O. Heme + H2O + trans,trans-Farnesyl diphosphate <=> Heme O + Diphosphate (R07411, EC 2.5.1.141). Catalysed by heme o synthase: cyoE (GXP68_04520).
* Hydroxyproline <=> L-1-Pyrroline-3-hydroxy-5-carboxylate. Hydroxyproline + NAD+ <=> L-1-Pyrroline-3-hydroxy-5-carboxylate + NADH + H+ (R03291, EC 1.5.1.2). Catalysed by pyrroline-5-carboxylate reductase: GXP68_02755.
* Hydroxyproline <=> L-1-Pyrroline-3-hydroxy-5-carboxylate. Hydroxyproline + NADP+ <=> L-1-Pyrroline-3-hydroxy-5-carboxylate + NADPH + H+ (R03293, EC 1.5.1.2). Catalysed by pyrroline-5-carboxylate reductase: GXP68_02755.
* alpha-D-Ribose 1-phosphate <=> D-Ribose 5-phosphate (R01057, EC 5.4.2.2, 5.4.2.7). Catalysed by phosphoglucomutase: pgm; phosphopentomutase: GXP68_02835, deoB (GXP68_17855).
* UMP <=> UTP. UTP + H2O <=> UMP + Diphosphate (R00662, EC 3.6.1.9, 3.6.1.-). Catalysed by nucleoside triphosphate diphosphatase: mazG; nucleoside triphosphate pyrophosphatase: GXP68_18740; UTP pyrophosphatase: GXP68_18935.
* UMP <=> Uridine. UMP + H2O <=> Uridine + Orthophosphate (R00963, EC 3.1.3.5). Catalysed by 5'-nucleotidase: GXP68_15105; 5'/3'-nucleotidase: surE.
* UMP <=> Uracil. UMP + Diphosphate <=> Uracil + 5-Phospho-alpha-D-ribose 1-diphosphate (R00966, EC 2.4.2.9). Catalysed by uracil phosphoribosyltransferase: upp (GXP68_05575).
* UMP <=> Uridine. UTP + Uridine <=> UDP + UMP (R00967). Catalysed by uridine kinase: udk.
* UMP <=> Uridine. GTP + Uridine <=> GDP + UMP (R00968, EC 2.7.1.48). Catalysed by uridine kinase: udk.
* UMP <=> Uridine. ITP + Uridine <=> IDP + UMP (R00970). Catalysed by uridine kinase: udk.
* UMP <=> Uridine. dGTP + Uridine <=> dGDP + UMP (R01880). Catalysed by uridine kinase: udk.
* UMP <=> Uridine. dTTP + Uridine <=> dTDP + UMP (R02097). Catalysed by uridine kinase: udk.
* UMP <=> Uridine. dCTP + Uridine <=> dCDP + UMP (R02327). Catalysed by uridine kinase: udk.
* UMP <=> Uridine. dUTP + Uridine <=> dUDP + UMP (R02332). Catalysed by uridine kinase: udk.
* UMP <=> Uracil. UMP + H2O <=> Uracil + D-Ribose 5-phosphate (R12955, EC 3.2.2.10). Catalysed by pyrimidine/purine-5'-nucleotide nucleosidase: GXP68_03525.
* Riboflavin <=> FMN. FMN + H2O <=> Riboflavin + Orthophosphate (R00548, EC 3.1.3.102, 3.1.3.2). Catalysed by acid phosphatase (class B): aphA (GXP68_14670); acid phosphatase (class A): GXP68_02070; FMN hydrolase / 5-amino-6-(5-phospho-D-ribitylamino)uracil phosphatase: yigB.
* Thiamin diphosphate <=> Thiamin monophosphate. Thiamin diphosphate + H2O <=> Thiamin monophosphate + Orthophosphate (R00615, EC 3.6.1.-). Catalysed by ribosome biogenesis GTPase / thiamine phosphate phosphatase: rsgA.
* Thiamin diphosphate <=> Thiamin triphosphate. Thiamin diphosphate + ADP <=> Thiamin triphosphate + AMP (R11319, EC 2.7.4.3). Catalysed by adenylate kinase: adk.
* Menaquinone <=> Menaquinol. Menaquinone + H+ + NADH <=> Menaquinol + NAD+ (R02964, EC 1.6.5.2). Catalysed by NAD(P)H dehydrogenase (quinone): GXP68_21820; NAD(P)H dehydrogenase (quinone): GXP68_21530.
* 2-Polyprenyl-6-methoxy-1,4-benzoquinone <=> 2-Polyprenyl-3-methyl-6-methoxy-1,4-benzoquinone. 2-Polyprenyl-6-methoxy-1,4-benzoquinone + S-Adenosyl-L-methionine <=> 2-Polyprenyl-3-methyl-6-methoxy-1,4-benzoquinone + S-Adenosyl-L-homocysteine (R08774). Catalysed by demethylmenaquinone methyltransferase / 2-methoxy-6-polyprenyl-1,4-benzoquinol methylase: ubiE.
* 2-Polyprenyl-3-methyl-6-methoxy-1,4-benzoquinone <=> 2-Polyprenyl-3-methyl-5-hydroxy-6-methoxy-1,4-benzoquinone. 2-Polyprenyl-3-methyl-6-methoxy-1,4-benzoquinone + Reduced acceptor + Oxygen <=> 2-Polyprenyl-3-methyl-5-hydroxy-6-methoxy-1,4-benzoquinone + Acceptor + H2O (R08775, EC 1.14.13.-). Catalysed by 3-demethoxyubiquinol 3-hydroxylase: ubiF.
* Links Ubiquinol and Ubiquinone. 2 Ubiquinol + Oxygen + 4 H+ <=> 2 Ubiquinone + 2 H2O + 4 H+ (R11325, EC 7.1.1.7). Catalysed by cytochrome bd ubiquinol oxidase subunit I: cydA (GXP68_14890); cytochrome bd ubiquinol oxidase subunit II: cydB (GXP68_12605), cydB (GXP68_14885).
* Links Ubiquinol and Ubiquinone. 2 Ubiquinol + Oxygen + 8 H+ <=> 2 Ubiquinone + 2 H2O + 8 H+ (R11335, EC 7.1.1.3). Catalysed by cytochrome o ubiquinol oxidase subunit II: cyoA (GXP68_04540); cytochrome o ubiquinol oxidase subunit I: cyoB (GXP68_04535).
* meso-2,6-Diaminoheptanedioate <=> UDP-N-acetylmuramoyl-L-alanyl-gamma-D-glutamyl-meso-2,6-diaminopimelate. ATP + UDP-N-acetylmuramoyl-L-alanyl-D-glutamate + meso-2,6-Diaminoheptanedioate <=> ADP + Orthophosphate + UDP-N-acetylmuramoyl-L-alanyl-gamma-D-glutamyl-meso-2,6-diaminopimelate (R02788, EC 6.3.2.13). Catalysed by UDP-N-acetylmuramoyl-L-alanyl-D-glutamate--2,6-diaminopimelate ligase: murE (GXP68_17465).
* UDP-N-acetylmuramoyl-L-alanyl-gamma-D-glutamyl-meso-2,6-diaminopimelate <=> UDP-N-acetylmuramoyl-L-alanyl-D-glutamyl-6-carboxy-L-lysyl-D-alanyl-D-alanine. ATP + UDP-N-acetylmuramoyl-L-alanyl-gamma-D-glutamyl-meso-2,6-diaminopimelate + D-Alanyl-D-alanine <=> ADP + Orthophosphate + UDP-N-acetylmuramoyl-L-alanyl-D-glutamyl-6-carboxy-L-lysyl-D-alanyl-D-alanine (R04617, EC 6.3.2.10). Catalysed by UDP-N-acetylmuramoyl-tripeptide--D-alanyl-D-alanine ligase: murF (GXP68_17460).
* UDP-N-acetylmuramoyl-L-alanyl-D-glutamyl-6-carboxy-L-lysyl-D-alanyl-D-alanine <=> Undecaprenyl-diphospho-N-acetylmuramoyl-L-alanyl-D-glutamyl-meso-2,6-diaminopimeloyl-D-alanyl-D-alanine. UDP-N-acetylmuramoyl-L-alanyl-D-glutamyl-6-carboxy-L-lysyl-D-alanyl-D-alanine + di-trans,poly-cis-Undecaprenyl phosphate <=> UMP + Undecaprenyl-diphospho-N-acetylmuramoyl-L-alanyl-D-glutamyl-meso-2,6-diaminopimeloyl-D-alanyl-D-alanine (R05630, EC 2.7.8.13). Catalysed by phospho-N-acetylmuramoyl-pentapeptide-transferase: mraY (GXP68_17455).
* Undecaprenyl-diphospho-N-acetylmuramoyl-L-alanyl-D-glutamyl-meso-2,6-diaminopimeloyl-D-alanyl-D-alanine <=> Undecaprenyl-diphospho-N-acetylmuramoyl-(N-acetylglucosamine)-L-alanyl-D-glutamyl-meso-2,6-diaminopimeloyl-D-alanyl-D-alanine. Undecaprenyl-diphospho-N-acetylmuramoyl-L-alanyl-D-glutamyl-meso-2,6-diaminopimeloyl-D-alanyl-D-alanine + UDP-N-acetyl-alpha-D-glucosamine <=> Undecaprenyl-diphospho-N-acetylmuramoyl-(N-acetylglucosamine)-L-alanyl-D-glutamyl-meso-2,6-diaminopimeloyl-D-alanyl-D-alanine + UDP (R05032, EC 2.4.1.227). Catalysed by UDP-N-acetylglucosamine--N-acetylmuramyl-(pentapeptide) pyrophosphoryl-undecaprenol N-acetylglucosamine transferase: murG (GXP68_17440).
* UDP-glucose <=> D-Glucose 1-phosphate. UDP-glucose + H2O <=> UMP + D-Glucose 1-phosphate (R00287, EC 3.6.1.9). Catalysed by nucleoside triphosphate diphosphatase: mazG.
* Sucrose <=> D-Glucose + D-Fructose. Sucrose + H2O <=> D-Fructose + D-Glucose (R00801, EC 3.2.1.20). Catalysed by alpha-glucosidase: GXP68_15510.
* alpha,alpha'-Trehalose 6-phosphate <=> D-Glucose. H2O + alpha,alpha'-Trehalose 6-phosphate <=> D-Glucose + D-Glucose 6-phosphate (R00837, EC 3.2.1.93). Catalysed by trehalose-6-phosphate hydrolase: treC (GXP68_18990).
* UDP-glucose <=> Cellulose. UDP-glucose + Cellulose <=> UDP + Cellulose (R02889, EC 2.4.1.12). Catalysed by cellulose synthase (UDP-forming): bcsA (GXP68_00455).
* Cellobiose <=> D-Glucose. Cellobiose + H2O <=> 2 D-Glucose (R00306, EC 3.2.1.21). Catalysed by beta-glucosidase: bglX; beta-glucosidase: GXP68_18480.
* Cellulose <=> Cellodextrin. Cellulose + H2O <=> Cellulose + Cellodextrin (R11307, EC 3.2.1.4). Catalysed by endoglucanase: GXP68_10960.
* Cellodextrin <=> Cellobiose. Cellodextrin + (n-2) H2O <=> (n-2) D-Glucose + Cellobiose (R02887, EC 3.2.1.21). Catalysed by beta-glucosidase: bglX; beta-glucosidase: GXP68_18480.
* Cellodextrin <=> Cellobiose (R11308, EC 3.2.1.4). Catalysed by endoglucanase: GXP68_10960.
* beta-D-Glucoside <=> D-Glucose. beta-D-Glucoside + H2O <=> D-Glucose + ROH (R03527, EC 3.2.1.21). Catalysed by beta-glucosidase: bglX; beta-glucosidase: GXP68_18480.
* D-Glucuronolactone <=> D-Glucarate. D-Glucuronolactone + NAD+ + 2 H2O <=> D-Glucarate + NADH + H+ (R02957, EC 1.2.1.3). Catalysed by aldehyde dehydrogenase (NAD+): GXP68_01935, GXP68_16080.
* L-Xylulose <=> L-Xylulose 1-phosphate. ATP + L-Xylulose <=> ADP + L-Xylulose 1-phosphate (R01902, EC 2.7.1.5). Catalysed by rhamnulokinase: rhaB (GXP68_17960).
* O-Succinyl-L-homoserine <=> 2-Oxobutanoate. O-Succinyl-L-homoserine + H2O <=> 2-Oxobutanoate + Succinate + Ammonia (R00999, EC 2.5.1.48). Catalysed by cystathionine gamma-synthase: metB.
* O-Succinyl-L-homoserine <=> L-Homocysteine. O-Succinyl-L-homoserine + Hydrogen sulfide <=> L-Homocysteine + Succinate (R01288, EC 2.5.1.48). Catalysed by cystathionine gamma-synthase: metB.
* Indolepyruvate <=> Indole-3-acetaldehyde. Indolepyruvate <=> Indole-3-acetaldehyde + CO2 (R01974, EC 4.1.1.74). Catalysed by indolepyruvate decarboxylase: GXP68_06180.
* Indole-3-acetaldehyde <=> Indole-3-acetate. Indole-3-acetaldehyde + NAD+ + H2O <=> Indole-3-acetate + NADH + H+ (R02678, EC 1.2.1.3). Catalysed by aldehyde dehydrogenase (NAD+): GXP68_01935, GXP68_16080.
* 3-Oxoadipate <=> 2-Maleylacetate. 3-Oxoadipate + NAD+ <=> 2-Maleylacetate + NADH + H+ (R02988, EC 1.3.1.32). Catalysed by maleylacetate reductase: GXP68_22270.
* 3-Oxoadipate <=> 2-Maleylacetate. 3-Oxoadipate + NADP+ <=> 2-Maleylacetate + NADPH + H+ (R02989, EC 1.3.1.32). Catalysed by maleylacetate reductase: GXP68_22270.
* 3-Hydroxyanthranilate <=> Cinnavalininate. 2 3-Hydroxyanthranilate + 4 Oxygen <=> Cinnavalininate + 2 Superoxide + 2 Hydrogen peroxide + 2 H+ (R02670, EC 1.11.1.21, 1.11.1.6). Catalysed by catalase: GXP68_06795, GXP68_13055, katE (GXP68_19985); catalase-peroxidase: katG.
* Nicotinate D-ribonucleotide <=> Nicotinate. Nicotinate D-ribonucleotide + Diphosphate + ADP + Orthophosphate <=> Nicotinate + 5-Phospho-alpha-D-ribose 1-diphosphate + ATP + H2O + H+ (R01724, EC 6.3.4.21). Catalysed by nicotinate phosphoribosyltransferase: pncB (GXP68_13590).
* Nicotinate <=> Nicotinamide. Nicotinamide + H2O <=> Nicotinate + Ammonia (R01268, EC 3.5.1.19). Catalysed by nicotinamidase/pyrazinamidase: pncA (GXP68_09855).
* Nicotinate D-ribonucleotide <=> Deamino-NAD+. Deamino-NAD+ + H2O <=> AMP + Nicotinate D-ribonucleotide (R03004, EC 3.6.1.22, 3.6.1.9). Catalysed by NAD+ diphosphatase: nudC (GXP68_19740); nucleoside triphosphate diphosphatase: mazG.
* Nicotinate D-ribonucleotide <=> Nicotinate D-ribonucleoside. Nicotinate D-ribonucleotide + H2O <=> Nicotinate D-ribonucleoside + Orthophosphate (R03346, EC 3.1.3.5). Catalysed by 5'-nucleotidase: GXP68_15105; 5'/3'-nucleotidase: surE.
* Nicotinate D-ribonucleoside <=> Nicotinate. Nicotinate D-ribonucleoside + Orthophosphate <=> Nicotinate + alpha-D-Ribose 1-phosphate + H+ (R02295, EC 2.4.2.1). Catalysed by purine-nucleoside phosphorylase: deoD.
* NAD+ <=> NADP+. ATP + NAD+ <=> ADP + NADP+ (R00104, EC 2.7.1.23). Catalysed by NAD+ kinase: nadK (GXP68_04070).
* NAD+ <=> NADP+. NADPH + NAD+ <=> NADP+ + NADH (R00112, EC 1.6.1.1). Catalysed by NAD(P) transhydrogenase: sthA (GXP68_20550).
* NAD+ <=> Nicotinamide. NAD+ + Histone N6-acetyl-L-lysine + H2O <=> Nicotinamide + Histone-L-lysine + O-Acetyl-ADP-ribose + H+ (R10633, EC 2.3.1.286). Catalysed by NAD-dependent protein deacetylase/lipoamidase: cobB (GXP68_07765).
* NAD+ <=> Nicotinamide. NAD+ + Protein N6-acetyl-L-lysine + H2O <=> Nicotinamide + Protein lysine + O-Acetyl-ADP-ribose + H+ (R10634, EC 2.3.1.286). Catalysed by NAD-dependent protein deacetylase/lipoamidase: cobB.
